166488Maize_C4GEM_vs1.0 (rtsantos3/RiceMM): Purine metabolism
Organism: an organism or community that the file does not name
52 reactions.
The model file names no subsystems; reactions are grouped by the subsystem or pathway that their identifiers have in BiGG, VMH, KEGG or MetaCyc, so a group may be only a fragment of its pathway.

1. nucleoside diphosphate kinase 1 (NDK1)
   ATP_c + GDP ⇌ ADP_c + GTP  (cytosol )

2. apyrase (APY1)
   ATP_c + H2O_c ⇌ ADP_c + Orthophosphate_c  (cytosol )

3. adenylate kinase -related protein
   ATP_c + AMP_c ⇌ 2 ADP_c  (cytosol )

4. adenosine kinase 1 (ADK1) / adenosine 5'-phosphotransferase 1
   ATP_c + Adenosine ⇌ ADP_c + AMP_c  (cytosol )

5. guanylate kinase, putative
   ATP_c + GMP ⇌ ADP_c + GDP  (cytosol )

6. adenylylsulfate kinase 1 (AKN1)
   ATP_c + Adenylylsulfate ⇌ ADP_c + 3'-Phosphoadenylyl sulfate  (cytosol )

7. nucleoside diphosphate kinase 1 (NDK1)
   ATP_c + IDP ⇌ ADP_c + ITP  (cytosol )

8. nucleoside diphosphate kinase 1 (NDK1)
   ATP_c + dADP ⇌ ADP_c + dATP  (cytosol )

9. adenylate kinase -related protein
   ATP_c + dAMP ⇌ ADP_c + dADP  (cytosol )

10. nucleoside diphosphate kinase 1 (NDK1)
   ATP_c + dGDP ⇌ ADP_c + dGTP  (cytosol )

11. ribonucleoside-diphosphate reductase small chain, putative / ribonucleotide reductase, putative
   Thioredoxin + ADP_c → dADP + Oxidized thioredoxin + H2O_c  (cytosol )

12. urease, putative / urea amidohydrolase, putative
   Urea + H2O_c → CO2_c + 2 NH3_c  (cytosol )

13. phosphoribosylaminoimidazole carboxylase family protein / AIR carboxylase family protein
   1-(5-Phospho-D-ribosyl)-5-amino-4-imidazolecarboxylate ⇌ Aminoimidazole ribotide + CO2_c  (cytosol )

14. GMP synthase [glutamine-hydrolyzing], putative / glutamine amidotransferase, putative
   ATP_c + Xanthosine 5'-phosphate + NH3_c → AMP_c + Pyrophosphate_c + GMP  (cytosol )

15. AMP deaminase, putative / myoadenylate deaminase, putative
   AMP_c + H2O_c → IMP + NH3_c  (cytosol )

16. acid phosphatase survival protein SurE, putative
   IMP + H2O_c → Inosine + Orthophosphate_c  (cytosol )

17. adenylosuccinate synthetase (ADSS)
   GTP + IMP + L-Aspartate_c ⇌ GDP + Orthophosphate_c + N6-(1,2-Dicarboxyethyl)-AMP  (cytosol )

18. adenylosuccinate lyase, putative / adenylosuccinase, putative
   N6-(1,2-Dicarboxyethyl)-AMP ⇌ Fumarate + AMP_c  (cytosol )

19. acid phosphatase survival protein SurE, putative
   AMP_c + H2O_c → Adenosine + Orthophosphate_c  (cytosol )

20. adenosine/AMP deaminase family protein
   Adenosine + H2O_c → Inosine + NH3_c  (cytosol )

21. adenosine/AMP deaminase family protein
   Deoxyadenosine + H2O_c ⇌ Deoxyinosine + NH3_c  (cytosol )

22. acid phosphatase survival protein SurE, putative
   dGMP + H2O_c ⇌ Deoxyguanosine + Orthophosphate_c  (cytosol )

23. acid phosphatase survival protein SurE, putative
   dAMP + H2O_c ⇌ Deoxyadenosine + Orthophosphate_c  (cytosol )

24. phosphoribosylamidoimidazole-succinocarboxamide synthase / SAICAR synthetase (PUR7)
   ATP_c + 1-(5-Phospho-D-ribosyl)-5-amino-4-imidazolecarboxylate + L-Aspartate_c ⇌ ADP_c + Orthophosphate_c + 1-(5'-Phosphoribosyl)-5-amino-4-(N-succinocarboxamide)-imidazole  (cytosol )

25. adenylosuccinate lyase, putative / adenylosuccinase, putative
   1-(5'-Phosphoribosyl)-5-amino-4-(N-succinocarboxamide)-imidazole ⇌ Fumarate + 1-(5'-Phosphoribosyl)-5-amino-4-imidazolecarboxamide  (cytosol )

26. adenine phosphoribosyltransferase 1 (APT1)
   1-(5'-Phosphoribosyl)-5-amino-4-imidazolecarboxamide + Pyrophosphate_c ⇌ 5-Amino-4-imidazolecarboxyamide + 5-Phospho-alpha-D-ribose 1-diphosphate  (cytosol )

27. adenine phosphoribosyltransferase 1 (APT1)
   AMP_c + Pyrophosphate_c ⇌ Adenine + 5-Phospho-alpha-D-ribose 1-diphosphate  (cytosol )

28. amidophosphoribosyltransferase / glutamine phosphoribosylpyrophosphate amidotransferase / phosphoribosyldiphosphate 5-amidotransferase
   L-Glutamine_c + 5-Phospho-alpha-D-ribose 1-diphosphate + H2O_c → 5-Phosphoribosylamine + Pyrophosphate_c + L-Glutamate_c  (cytosol )

29. phosphoribosylamine--glycine ligase (PUR2)
   ATP_c + 5-Phosphoribosylamine + Glycine_c → ADP_c + Orthophosphate_c + 5'-Phosphoribosylglycinamide  (cytosol )

30. guanylate kinase, putative
   ATP_c + dGMP ⇌ ADP_c + dGDP  (cytosol )

31. nucleoside diphosphate kinase 1 (NDK1)
   ATP_c + dIDP ⇌ ADP_c + dITP  (cytosol )

32. phosphoribosyltransferase family protein
   IMP + Pyrophosphate_c ⇌ Hypoxanthine + 5-Phospho-alpha-D-ribose 1-diphosphate  (cytosol )

33. adenine phosphoribosyltransferase 1 (APT1)
   GMP + Pyrophosphate_c ⇌ Guanine + 5-Phospho-alpha-D-ribose 1-diphosphate  (cytosol )

34. phosphoribosyltransferase family protein
   Xanthosine 5'-phosphate + Pyrophosphate_c ⇌ Xanthine + 5-Phospho-alpha-D-ribose 1-diphosphate  (cytosol )

35. xanthine dehydrogenase, putative
   Xanthine + NADH → Hypoxanthine + NAD+ + H2O_c  (cytosol )

36. bis(5'-adenosyl)-triphosphatase-related; also similar to fragile histidine triad
   P1,P3-Bis(5'-adenosyl) triphosphate + H2O_c → ADP_c + AMP_c  (cytosol )

37. inosine-5'-monophosphate dehydrogenase, putative
   IMP + NAD+ + H2O_c ⇌ Xanthosine 5'-phosphate + NADH + H+_c  (cytosol )

38. GMP synthase [glutamine-hydrolyzing], putative / glutamine amidotransferase, putative
   ATP_c + Xanthosine 5'-phosphate + L-Glutamine_c + H2O_c → AMP_c + Pyrophosphate_c + GMP + L-Glutamate_c  (cytosol )

39. acid phosphatase survival protein SurE, putative
   GMP + H2O_c → Guanosine + Orthophosphate_c  (cytosol )

40. acid phosphatase survival protein SurE, putative
   Xanthosine 5'-phosphate + H2O_c → Xanthosine + Orthophosphate_c  (cytosol )

41. xanthine dehydrogenase, putative
   Hypoxanthine + Oxygen_c + H2O_c → Xanthine + H2O2  (cytosol )

42. xanthine dehydrogenase, putative
   Xanthine + NAD+ + H2O_c → Urate + NADH + H+_c  (cytosol )

43. uricase / urate oxidase / nodulin 35, putative
   Urate + Oxygen_c + H2O_c → 5-Hydroxyisourate + H2O2  (cytosol )

44. xanthine dehydrogenase, putative
   Xanthine + H2O_c + Oxygen_c → Urate + H2O2  (cytosol )

45. AIR synthase-related family protein
   ATP_c + 5'-Phosphoribosyl-N-formylglycinamide + L-Glutamine_c + H2O_c → ADP_c + Orthophosphate_c + 2-(Formamido)-N1-(5'-phosphoribosyl)acetamidine + L-Glutamate_c  (cytosol )

46. phosphoribosylformylglycinamidine cyclo-ligase, chloroplast / phosphoribosyl-aminoimidazole synthetase / AIR synthase (PUR5)
   ATP_c + 2-(Formamido)-N1-(5'-phosphoribosyl)acetamidine → ADP_c + Orthophosphate_c + Aminoimidazole ribotide  (cytosol )

47. IMP 1,2-hydrolase (decyclizing)
   IMP + H2O_c ⇌ 1-(5'-Phosphoribosyl)-5-formamido-4-imidazolecarboxamide  (cytosol )

48. 10-Formyltetrahydrofolate:5'-phosphoribosyl-5-amino-4-imidazolecarboxamide formyltransferase
   10-Formyltetrahydrofolate + 1-(5'-Phosphoribosyl)-5-amino-4-imidazolecarboxamide → Tetrahydrofolate + 1-(5'-Phosphoribosyl)-5-formamido-4-imidazolecarboxamide  (cytosol )

49. RelA/SpoT protein, putative (RSH1)
   ATP_c + GTP → AMP_c + Guanosine 3'-diphosphate 5'-triphosphate  (cytosol )

50. sulfate adenylyltransferase 3 / ATP-sulfurylase 3 (APS3)
   ATP_c + Sulfate_c → Pyrophosphate_c + Adenylylsulfate  (cytosol )

51. ribonucleoside-diphosphate reductase small chain, putative / ribonucleotide reductase, putative
   GDP + Thioredoxin → dGDP + Oxidized thioredoxin + H2O_c  (cytosol )

52. 2,3-biphosphoglycerate-independent phosphoglycerate mutase family protein / phosphoglyceromutase family protein
   5-Amino-4-imidazole carboxylate → 5-Aminoimidazole + CO2_c  (cytosol )